Nitrogen metabolism in an organism or community that the file does not name
Subsystem of GintestinalisAssemblageBGS (maureencarey/paradigm), a genome-scale metabolic model of an organism or community that the file does not name. It holds 5 reactions and 4 genes.
The model file names no subsystems; reactions are grouped by the subsystem or pathway that their identifiers have in BiGG, VMH, KEGG or MetaCyc, so a group may be only a fragment of its pathway.

1. Nitric oxide reductase (rubredoxin) (NORRDX)
   2 H+ + 2 Nitric oxide + 2 Rubredoxin reduced -> H2O + Nitrous oxide + 2 Rubredoxin oxidized  (cytosol)
   Genes: GL50581_1626-t26_1-p1

2. Nitric oxide dioxygenase (NODOx), EC 1.14.12.17
   Nicotinamide adenine dinucleotide - reduced + 2 Nitric oxide + 2 O2 -> H+ + Nicotinamide adenine dinucleotide + 2 Nitrate  (cytosol)
   Genes: GL50581_1257-t26_1-p1

3. Nitric oxide dioxygenase (NODOy), EC 1.14.12.17
   Nicotinamide adenine dinucleotide phosphate - reduced + 2 Nitric oxide + 2 O2 -> H+ + Nicotinamide adenine dinucleotide phosphate + 2 Nitrate  (cytosol)
   Genes: GL50581_1257-t26_1-p1

4. Carbamate kinase (CBMKr), EC 2.7.2.2
   ATP + CO2 + Ammonium -> ADP + Carbamoyl phosphate + 2 H+  (cytosol)
   Genes: GL50581_2343-t26_1-p1

5. NADH:flavorubredoxin oxidoreductase (NHFRBO), EC 1.7.1.14
   H+ + Nicotinamide adenine dinucleotide - reduced + 2 Nitric oxide -> H2O + Nitrous oxide + Nicotinamide adenine dinucleotide  (cytosol)
   Genes: (GL50581_1626-t26_1-p1 and GL50581_2357-t26_1-p1) or GL50581_1626-t26_1-p1